224914.11 (emmamglass/ProbioticsAndWomensHealth): Peptidoglycan biosynthesis
Organism: Brucella melitensis bv. 1 str. 16M
6 reactions and 9 genes.
The model file names no subsystems; reactions are grouped by the subsystem or pathway that their identifiers have in BiGG, VMH, KEGG or MetaCyc, so a group may be only a fragment of its pathway.
The model names genes by KEGG entries, such as halk:CUU95_12670. These are probably homologs, not this organism's own genes.

1. Udp-N-Acetylmuramoyl-L-Alanyl-D-Glutamyl-L-Lysine:Alanyl-D-Alanine Ligase (Adp-Forming), EC 6.3.2.10
   UDP-N-acetylmuramoyl-L-alanyl-D-glutamyl-L-lysine + ATP + Ala-Ala <-> UDP-N-acetylmuramoyl-L-alanyl-D-glutamyl-L-lysyl-D-alanyl-D-alanine + ADP + Phosphate + H+  (cytosol)
   Genes: halk:CUU95_12670 or slac:SKTS_14590 or bme:BMEI0575 or hmo:HM1_1592

2. Undecaprenyl-diphosphate phosphohydrolase, EC 3.6.1.27
   Bactoprenyl diphosphate + H2O -> Phosphate + 2 H+ + Undecaprenylphosphate  (cytosol)
   Genes: bmee:DK62_2415 or tmai:FVE67_06405 or psed:DM292_00360

3. Udpmurac(Oyl-L-Ala-D-Gamma-Glu-L-Lys-D-Ala-D-Ala):Undecaprenyl-Phosphate Phospho-N-Acetylmuramoyl-Pentapeptide-Transferase, EC 2.7.8.13
   UDPMurAc(oyl-L-Ala-D-gamma-Glu-L-Lys-D-Ala-D-Ala) + Undecaprenylphosphate <-> MurAc(oyl-L-Ala-D-gamma-Glu-L-Lys-D-Ala-D-Ala)-diphospho- undecaprenol + UMP  (cytosol)
   Genes: bme:BMEI0576

4. Udp-N-Acetylmuramoyl-L-Alanyl-Gamma-D-Glutamyl-Meso-2,6-Diaminopimeloyl-D-Alanyl-D-Alanine:Undecaprenyl-Phosphate Phospho-N-Acetylmuramoyl-Pentapeptide-Transferase, EC 2.7.8.13
   Undecaprenylphosphate + UDP-N-acetylmuramoyl-L-alanyl-D-glutamyl-6-carboxy-L-lysyl-D-alanyl- D-alanine <-> UMP + Undecaprenyl-diphospho-N-acetylmuramoyl-L-alanyl-D-glutamyl-meso-2-6-diaminopimeloyl-D-alanyl-D-alanine  (cytosol)
   Genes: bme:BMEI0576

5. Udp-N-Acetyl-D-Glucosamine:Undecaprenyl-Diphospho-N-Acetylmuramoyl-L-Alanyl-Gamma-D-Glutamyl-Meso-2,6-Diaminopimeloyl-D-Alanyl-D-Alanine 4-Beta-N-Acetylglucosaminlytransferase, EC 2.4.1.227
   Undecaprenyl-diphospho-N-acetylmuramoyl-L-alanyl-D-glutamyl-meso-2-6-diaminopimeloyl-D-alanyl-D-alanine + UDP-N-acetylglucosamine <-> Undecaprenyl-diphospho-N-acetylmuramoyl--N-acetylglucosamine-L-ala-D-glu-meso-2-6-diaminopimeloyl-D-ala-D-ala + UDP  (cytosol)
   Genes: bmel:DK63_847

6. Udp-N-Acetyl-D-Glucosamine:N-Acetyl-Alpha-D-Muramyl(Oyl-L-Ala-Gamma-D-Glu-L-Lys-D-Ala-D-Ala)-Diphosphoundecaprenol 4-Beta-N-Acetylglucosaminlytransferase, EC 2.4.1.227
   MurAc(oyl-L-Ala-D-gamma-Glu-L-Lys-D-Ala-D-Ala)-diphospho- undecaprenol + UDP-N-acetylglucosamine <-> Undecaprenyl-diphospho-N-acetylmuramoyl-(N-acetylglucosamine)-L-alanyl-gamma-D-glutamyl-L-lysyl-D-alanyl-D-alanine + UDP  (cytosol)
   Genes: bmel:DK63_847